One subsystem of cerevisiaeMod1aAccoa (notblank/Sacaromises-B-and-C), a genome-scale metabolic model of Saccharomyces cerevisiae S288C: 20 reactions and 17 genes.
The model file names no subsystems; reactions are grouped by the subsystem or pathway that their identifiers have in BiGG, VMH, KEGG or MetaCyc, so a group may be only a fragment of its pathway.

- 2-Amino-4-hydroxy-6-(erythro-1,2,3-trihydroxypropyl)dihydropteridine triphosphate + 3 H2O -> Dihydroneopterin + 2 H+ + 3 Phosphate in the cytosol. Alkaline phosphatase  Dihydroneopterin (EC 3.1.3.1), encoded by PHO8 [YDR481C].
- L-Aspartate [cytosol] + FAD [mitochondria] -> FADH2 [mitochondria] + H+ [cytosol] + Iminoaspartate [cytosol]. Aspartate oxidase (EC 1.4.3.16), no gene assigned.
- 7,8-Dihydrofolate + H+ + NADPH -> NADP+ + 5,6,7,8-Tetrahydrofolate in the mitochondria. Dihydrofolate reductase  mitochondrial (EC 1.5.1.3), encoded by DFR1 [YOR236W].
- ATP + Formate + 5,6,7,8-Tetrahydrofolate -> 10-Formyltetrahydrofolate + ADP + Phosphate in the mitochondria. Formate tetrahydrofolate ligase  mitochondrial irreversible (EC 6.3.4.3), encoded by MIS1 [YBR084W].
- H2O + 5,10-Methenyltetrahydrofolate <-> 10-Formyltetrahydrofolate + H+ in the mitochondria. Methenyltetrahydrifikate cyclohydrolase  mitochondrial (EC 1.5.1.15, 3.5.4.9), encoded by MIS1 [YBR084W].
- Dihydroneopterin -> 2 Amino 4 hydroxy 6 hydroxymethyl 7 8 dihydropteridine + Glycolaldehyde + H+ in the mitochondria. Dihydroneopterin aldolase, encoded by FOL1 [YNL256W].
- 2 Amino 4 hydroxy 6 hydroxymethyl 7 8 dihydropteridine + 4-Aminobenzoate -> Dihydropteroate + H2O in the mitochondria. Dihydropteroate synthase  mitochondrial, encoded by FOL1 [YNL256W].
- 2 Amino 4 hydroxy 6 hydroxymethyl 7 8 dihydropteridine + ATP -> 2 Amino 4 hydroxy 6 hydroxymethyl 7 8 dihydropteridine diphosphate + AMP + H+ in the mitochondria. 2 amino 4 hydroxy 6 hydroxymethyldihydropteridine diphosphokinase  mitochondrial, encoded by FOL1 [YNL256W].
- 2 Amino 4 hydroxy 6 hydroxymethyl 7 8 dihydropteridine diphosphate + 4-Aminobenzoate -> Dihydropteroate + Diphosphate in the mitochondria. Dihydropteroate synthase  mitochondrial (EC 2.5.1.15), encoded by FOL1 [YNL256W].
- 5-Formyltetrahydrofolate + ATP -> ADP + 5,10-Methenyltetrahydrofolate + Phosphate in the cytosol. 5 formethyltetrahydrofolate cyclo ligase (EC 6.3.3.2), encoded by FAU1 [YER183C].
- H2O + 5,10-Methenyltetrahydrofolate <-> 10-Formyltetrahydrofolate + H+ in the cytosol. Methenyltetrahydrofolate cyclohydrolase (EC 1.5.1.15, 3.5.4.9), encoded by ADE3 [YGR204W].
- 5,10-Methylenetetrahydrofolate + NADP+ <-> 5,10-Methenyltetrahydrofolate + NADPH in the cytosol. Methylenetetrahydrofolate dehydrogenase (NADP) (EC 1.5.1.5), encoded by ADE3 [YGR204W].
- 5-Formyltetrahydrofolate + ATP + H2O -> 10-Formyltetrahydrofolate + ADP + H+ + Phosphate in the cytosol. 5 Formyltetrahydrofolate10 Formyltetrahydrofolate isomerase, no gene assigned.
- ATP + Formate + 5,6,7,8-Tetrahydrofolate -> 10-Formyltetrahydrofolate + ADP + Phosphate in the cytosol. Formate-tetrahydrofolate ligase (EC 6.3.4.3), encoded by ADE3 [YGR204W].
- 5,10-Methylenetetrahydrofolate + NAD+ -> 5,10-Methenyltetrahydrofolate + NADH in the cytosol. Methylenetetrahydrofolate dehydrogenase  NAD (EC 1.5.1.15), encoded by MTD1 [YKR080W].
- 5,10-Methylenetetrahydrofolate + NADP+ <-> 5,10-Methenyltetrahydrofolate + NADPH in the mitochondria. Methylenetetrahydrofolate dehydrogenase  NADP   mitochondrial (EC 1.5.1.5), encoded by MIS1 [YBR084W].
- H2O + 5,10-Methenyltetrahydrofolate -> 5-Formyltetrahydrofolate + H+ in the mitochondria. Tetrahydrofolate aminomethyltransferase  mitochondrial (EC 2.1.2.10), encoded by GCV1 [YDR019C] and GCV2 [YMR189W] and GCV3 [YAL044C] and (PDB1 [YBR221C] and PDA1 [YER178W]).
- 5-Formyltetrahydrofolate + ATP -> ADP + 5,10-Methenyltetrahydrofolate + Phosphate in the mitochondria. 5 formethyltetrahydrofolate cyclo ligase  mitochondrial (EC 6.3.3.2), no gene assigned.
- 2 H+ + 5,10-Methylenetetrahydrofolate + NADPH -> 5-Methyltetrahydrofolate + NADP+ in the cytosol. 5 10 methylenetetrahydrofolatereductase  NADPH (EC 1.5.1.20), encoded by MET12 [YPL023C] or MET13 [YGL125W].
- ATP + L-Glutamate + 5,6,7,8-Tetrahydrofolate <-> ADP + H+ + Phosphate + Tetrahydrofolyl Glu 2 in the cytosol. TetrahydrofolateL glutamate gamma ligase  ADP forming (EC 6.3.2.17), encoded by RMA1 [YKL132C] or MET7 [YOR241W] or FOL3 [YMR113W].

Subsystem: Folate Metabolism